Path2Models BMID000000141890: D-Glutamine and D-glutamate metabolism
Organism: Bacillus pseudofirmus (strain OF4)
7 reactions and 33 genes.
The model assigns no subsystems; reactions are grouped by the KEGG pathway of their KEGG reaction, so a group may be only a fragment of its pathway. Arrows are two-way because the pipeline did not curate directions.

- H2O + L-glutamine zwitterion <=> NH4(+) + L-glutamate in the intracellular. L-Glutamine amidohydrolase (EC 1.4.1.13, 1.4.7.1, 3.5.1.2, 3.5.1.38, 4.3.3.6, 6.3.5.4, 6.3.5.5), encoded by BpOF4_00955 or BpOF4_07380 or BpOF4_19465 or MetaCyc_GJI9_4112_MONOMER or MetaCyc_GJI9_15_MONOMER or MetaCyc_GJI9_1367_MONOMER or MetaCyc_GJI9_1634_MONOMER or MetaCyc_GJI9_1635_MONOMER or MetaCyc_GJI9_3664_MONOMER or MetaCyc_GJI9_492_MONOMER or MetaCyc_GJI9_2518_MONOMER or MetaCyc_GJI9_2519_MONOMER or MetaCyc_GJI9_2601_MONOMER or MetaCyc_GJI9_2860_MONOMER or MetaCyc_GJI9_2861_MONOMER. KEGG R00256.
- H2O + NAD(+) + L-glutamate <=> H(+) + NADH(2-) + NH4(+) + 2-oxoglutarate in the intracellular. L-glutamate:NAD+ oxidoreductase (deaminating) (EC 1.4.1.2, 1.4.1.3, 1.4.1.4), encoded by BpOF4_07150 or BpOF4_15270 or BpOF4_10405 or BpOF4_12415 or BpOF4_09020 or BpOF4_15650 or BpOF4_15825 or BpOF4_18775 or MetaCyc_GJI9_531_MONOMER or MetaCyc_GJI9_1524_MONOMER or MetaCyc_GJI9_3852_MONOMER. KEGG R00243.
- H2O + NADP(+) + L-glutamate <=> H(+) + NH4(+) + 2-oxoglutarate + NADPH in the intracellular. L-Glutamate:NADP+ oxidoreductase (deaminating) (EC 1.4.1.13, 1.4.1.2, 1.4.1.3, 1.4.1.4), encoded by BpOF4_10405 or BpOF4_12415 or BpOF4_07150 or BpOF4_09020 or BpOF4_15270 or BpOF4_15650 or BpOF4_15825 or BpOF4_18775 or MetaCyc_GJI9_531_MONOMER or MetaCyc_GJI9_1524_MONOMER or MetaCyc_GJI9_1634_MONOMER or MetaCyc_GJI9_1635_MONOMER or MetaCyc_GJI9_3852_MONOMER or MetaCyc_GJI9_950_MONOMER. KEGG R00248.
- NH4(+) + D-glutamate <=> D-glutamine + H2O in the intracellular. D-Glutamine amidohydrolase (EC 3.5.1.2, 3.5.1.35, 3.5.1.38), encoded by BpOF4_00955. KEGG R01579.
- L-glutamate <=> D-glutamate in the intracellular. glutamate racemase (EC 5.1.1.3), encoded by BpOF4_03075 or MetaCyc_GJI9_3044_MONOMER. KEGG R00260.
- H(+) + ADP + phosphate + UDP-N-acetylmuramoyl-L-alanyl-D-glutamate(4-) <=> UDP-N-acetylmuramoyl-L-alaninate(3-) + ATP + D-glutamate in the intracellular. UDP-N-acetylmuramoyl-L-alanine:D-glutamate ligase(ADP-forming) (EC 6.3.2.9), encoded by BpOF4_00685 or MetaCyc_GJI9_2548_MONOMER. KEGG R02783.
- H(+) + UDP-N-acetylmuramoyl-L-alaninate(3-) + ADP + phosphate <=> ATP + L-alanine zwitterion + UDP-N-acetyl-alpha-D-muramate in the intracellular. UDP-N-acetylmuramate:L-alanine ligase (ADP-forming) (EC 6.3.2.8), encoded by BpOF4_03870 or MetaCyc_GJI9_3203_MONOMER. KEGG R03193.

Genes: BpOF4_07150, BpOF4_15270, BpOF4_10405, BpOF4_12415, BpOF4_09020, BpOF4_15650, BpOF4_15825, BpOF4_18775, MetaCyc_GJI9_531_MONOMER, MetaCyc_GJI9_1524_MONOMER, MetaCyc_GJI9_3852_MONOMER, MetaCyc_GJI9_1634_MONOMER, MetaCyc_GJI9_1635_MONOMER, MetaCyc_GJI9_950_MONOMER, BpOF4_00955, BpOF4_07380, BpOF4_19465, MetaCyc_GJI9_4112_MONOMER, MetaCyc_GJI9_15_MONOMER, MetaCyc_GJI9_1367_MONOMER, MetaCyc_GJI9_3664_MONOMER, MetaCyc_GJI9_492_MONOMER, MetaCyc_GJI9_2518_MONOMER, MetaCyc_GJI9_2519_MONOMER, MetaCyc_GJI9_2601_MONOMER, MetaCyc_GJI9_2860_MONOMER, MetaCyc_GJI9_2861_MONOMER, BpOF4_03870, MetaCyc_GJI9_3203_MONOMER, BpOF4_00685, MetaCyc_GJI9_2548_MONOMER, BpOF4_03075, MetaCyc_GJI9_3044_MONOMER